Novobiocin biosynthesis in Gardnerella vaginalis (strain HMP9231)
Subsystem of Path2Models BMID000000142176, a genome-scale metabolic model of Gardnerella vaginalis (strain HMP9231). It holds 2 reactions and 2 genes.
The model assigns no subsystems; reactions are grouped by the KEGG pathway of their KEGG reaction, so a group may be only a fragment of its pathway. Arrows are two-way because the pipeline did not curate directions.

1. L-tyrosine:2-oxoglutarate aminotransferase (MNXR32524_i), EC 2.6.1.1, 2.6.1.5, 2.6.1.57, 2.6.1.9
   2-oxoglutarate + L-tyrosine zwitterion <-> 3-(4-hydroxyphenyl)pyruvate + L-glutamate  (intracellular)
   Genes: HMPREF9231_0222

2. Prephenate:NAD+ oxidoreductase(decarboxylating) (MNXR4402_i), EC 1.3.1.12, 1.3.1.43, 1.3.1.52
   prephenate + NAD(+) <-> NADH(2-) + CO(2) + 3-(4-hydroxyphenyl)pyruvate  (intracellular)
   Genes: HMPREF9231_0416